Biosynthesis of cofactors - Legionella pneumophila subsp. pneumophila LPE509
KEGG pathway lpu01240
Organism: Legionella pneumophila subsp. pneumophila LPE509 (Prokaryotes > Bacteria > other Gammaproteobacteria > Legionella)
Projected from a reference pathway through KEGG orthologs, so not all of it need apply to this organism.
Class: Pathway map

Heme biosynthesis, plants and bacteria, glutamate => heme (module M00121, complete in this genome):
1) L-Glutamate => L-Glutamyl-tRNA(Glu). tRNA(Glu) + L-Glutamate + ATP <=> L-Glutamyl-tRNA(Glu) + Diphosphate + AMP (R05578, EC 6.1.1.17). Catalysed by glutamyl-tRNA synthetase: LPE509_01279.
2) L-Glutamyl-tRNA(Glu) => (S)-4-Amino-5-oxopentanoate. L-Glutamyl-tRNA(Glu) + NADPH + H+ <=> (S)-4-Amino-5-oxopentanoate + tRNA(Glu) + NADP+ (R04109, EC 1.2.1.70). Catalysed by glutamyl-tRNA reductase: LPE509_00753.
3) (S)-4-Amino-5-oxopentanoate => 5-Aminolevulinate. 5-Aminolevulinate <=> (S)-4-Amino-5-oxopentanoate (R02272, EC 5.4.3.8). Catalysed by glutamate-1-semialdehyde 2,1-aminomutase: LPE509_01668.
4) 5-Aminolevulinate => Porphobilinogen. 2 5-Aminolevulinate <=> Porphobilinogen + 2 H2O (R00036, EC 4.2.1.24). Catalysed by porphobilinogen synthase: LPE509_01379.
5) Porphobilinogen => Hydroxymethylbilane. 4 Porphobilinogen + H2O <=> Hydroxymethylbilane + 4 Ammonia (R00084, EC 2.5.1.61). Catalysed by hydroxymethylbilane synthase: LPE509_00288.
6) Hydroxymethylbilane => Uroporphyrinogen III. Hydroxymethylbilane <=> Uroporphyrinogen III + H2O (R03165, EC 4.2.1.75). Catalysed by uroporphyrinogen-III synthase: LPE509_00287.
7) Uroporphyrinogen III => Coproporphyrinogen III. Uroporphyrinogen III <=> Coproporphyrinogen III + 4 CO2 (R03197, EC 4.1.1.37). Catalysed by uroporphyrinogen decarboxylase: LPE509_01152.
8) Coproporphyrinogen III => Protoporphyrinogen IX. Coproporphyrinogen III + Oxygen <=> Protoporphyrinogen IX + 2 CO2 + 2 H2O (R03220, EC 1.3.3.3). Catalysed by coproporphyrinogen III oxidase: LPE509_01950.
9) Protoporphyrinogen IX => Protoporphyrin. Protoporphyrinogen IX + 3 Acceptor <=> Protoporphyrin + 3 Reduced acceptor (R12605, EC 1.3.99.-). Catalysed by protoporphyrinogen IX oxidase: LPE509_01666.
10) Protoporphyrin => Heme. Protoporphyrin + Fe2+ <=> Heme + 2 H+ (R00310, EC 4.98.1.1). Catalysed by protoporphyrin/coproporphyrin ferrochelatase: LPE509_02797.

Pimeloyl-ACP biosynthesis, BioC-BioH pathway, malonyl-ACP => pimeloyl-ACP (module M00572, complete in this genome):
1) Malonyl-[acyl-carrier protein] => Malonyl-[acp] methyl ester. S-Adenosyl-L-methionine + Malonyl-[acyl-carrier protein] <=> S-Adenosyl-L-homocysteine + Malonyl-[acp] methyl ester (R09543, EC 2.1.1.197). Catalysed by malonyl-CoA O-methyltransferase: LPE509_00758.
2) Malonyl-[acp] methyl ester => 3-Ketoglutaryl-[acp] methyl ester. Malonyl-[acp] methyl ester + Malonyl-[acyl-carrier protein] <=> 3-Ketoglutaryl-[acp] methyl ester + CO2 + Acyl-carrier protein (R10115, EC 2.3.1.179, 2.3.1.41). Catalysed by 3-oxoacyl-[acyl-carrier-protein] synthase I: LPE509_02872, LPE509_02873; 3-oxoacyl-[acyl-carrier-protein] synthase II: LPE509_01248, LPE509_01806, LPE509_03137.
3) 3-Ketoglutaryl-[acp] methyl ester => 3-Hydroxyglutaryl-[acp] methyl ester. 3-Ketoglutaryl-[acp] methyl ester + NADPH + H+ <=> 3-Hydroxyglutaryl-[acp] methyl ester + NADP+ (R10116, EC 1.1.1.100). Catalysed by 3-oxoacyl-[acyl-carrier protein] reductase: LPE509_00863, LPE509_01808.
4) 3-Hydroxyglutaryl-[acp] methyl ester => Enoylglutaryl-[acp] methyl ester. 3-Hydroxyglutaryl-[acp] methyl ester <=> Enoylglutaryl-[acp] methyl ester + H2O (R10117, EC 4.2.1.59). Catalysed by 3-hydroxyacyl-[acyl-carrier-protein] dehydratase: LPE509_02707.
5) Enoylglutaryl-[acp] methyl ester => Glutaryl-[acp] methyl ester. Enoylglutaryl-[acp] methyl ester + NADPH + H+ <=> Glutaryl-[acp] methyl ester + NADP+ (R10118, EC 1.3.1.10). Catalysed by enoyl-[acyl-carrier protein] reductase I: LPE509_01101, LPE509_01331.
6) Glutaryl-[acp] methyl ester => 3-Ketopimeloyl-[acp] methyl ester. Glutaryl-[acp] methyl ester + Malonyl-[acyl-carrier protein] <=> 3-Ketopimeloyl-[acp] methyl ester + CO2 + Acyl-carrier protein (R10119, EC 2.3.1.179, 2.3.1.41). Catalysed by 3-oxoacyl-[acyl-carrier-protein] synthase I: LPE509_02872, LPE509_02873; 3-oxoacyl-[acyl-carrier-protein] synthase II: LPE509_01248, LPE509_01806, LPE509_03137.
7) 3-Ketopimeloyl-[acp] methyl ester => 3-Hydroxypimeloyl-[acp] methyl ester. 3-Ketopimeloyl-[acp] methyl ester + NADPH + H+ <=> 3-Hydroxypimeloyl-[acp] methyl ester + NADP+ (R10120, EC 1.1.1.100). Catalysed by 3-oxoacyl-[acyl-carrier protein] reductase: LPE509_00863, LPE509_01808.
8) 3-Hydroxypimeloyl-[acp] methyl ester => Enoylpimeloyl-[acp] methyl ester. 3-Hydroxypimeloyl-[acp] methyl ester <=> Enoylpimeloyl-[acp] methyl ester + H2O (R10121, EC 4.2.1.59). Catalysed by 3-hydroxyacyl-[acyl-carrier-protein] dehydratase: LPE509_02707.
9) Enoylpimeloyl-[acp] methyl ester => Pimeloyl-[acyl-carrier protein] methyl ester. Enoylpimeloyl-[acp] methyl ester + NADPH + H+ <=> Pimeloyl-[acyl-carrier protein] methyl ester + NADP+ (R10122, EC 1.3.1.10). Catalysed by enoyl-[acyl-carrier protein] reductase I: LPE509_01101, LPE509_01331.
10) Pimeloyl-[acyl-carrier protein] methyl ester => Pimeloyl-[acyl-carrier protein]. Pimeloyl-[acyl-carrier protein] methyl ester + H2O <=> Pimeloyl-[acyl-carrier protein] + Methanol (R09725, EC 3.1.1.85). Catalysed by pimeloyl-[acyl-carrier protein] methyl ester esterase: LPE509_01727.

Pyrimidine ribonucleotide biosynthesis, UMP => UDP/UTP,CDP/CTP (module M00052, complete in this genome):
1) UMP <=> UDP. ATP + UMP <=> ADP + UDP (R00158, EC 2.7.4.22). Catalysed by uridylate kinase: LPE509_01481.
2) UDP <=> UTP. ATP + UDP <=> ADP + UTP (R00156, EC 2.7.4.6). Catalysed by nucleoside-diphosphate kinase: LPE509_01654.
3) UTP => CTP. ATP + UTP + Ammonia <=> ADP + Orthophosphate + CTP (R00571, EC 6.3.4.2). Catalysed by CTP synthase: LPE509_01984. Alternatively: ATP + UTP + L-Glutamine + H2O <=> ADP + Orthophosphate + CTP + L-Glutamate (R00573, EC 6.3.4.2). Catalysed by CTP synthase: LPE509_01984.
4) CTP <=> CDP. ATP + CDP <=> ADP + CTP (R00570, EC 2.7.4.6). Catalysed by nucleoside-diphosphate kinase: LPE509_01654.

NAD biosynthesis, aspartate => quinolinate => NAD (module M00115, complete in this genome):
1) L-Aspartate => Iminoaspartate. L-Aspartate + Oxygen <=> Iminoaspartate + Hydrogen peroxide (R00481, EC 1.4.3.16). Catalysed by L-aspartate oxidase: LPE509_02419.
2) Iminoaspartate => Quinolinate. Quinolinate + 2 H2O + Orthophosphate <=> Iminoaspartate + Glycerone phosphate (R04292, EC 2.5.1.72). Catalysed by quinolinate synthase: LPE509_02420.
3) Quinolinate => Nicotinate D-ribonucleotide. Nicotinate D-ribonucleotide + Diphosphate + CO2 <=> Quinolinate + 5-Phospho-alpha-D-ribose 1-diphosphate (R03348, EC 2.4.2.19). Catalysed by nicotinate-nucleotide pyrophosphorylase (carboxylating): LPE509_02410.
4) Nicotinate D-ribonucleotide => Deamino-NAD+. ATP + Nicotinate D-ribonucleotide <=> Diphosphate + Deamino-NAD+ (R03005, EC 2.7.7.18). Catalysed by nicotinate-nucleotide adenylyltransferase: LPE509_01858.
5) Deamino-NAD+ => NAD+. ATP + Deamino-NAD+ + L-Glutamine + H2O <=> AMP + Diphosphate + NAD+ + L-Glutamate (R00257, EC 6.3.5.1). Catalysed by NAD+ synthase (glutamine-hydrolysing): LPE509_02478.

Coenzyme A biosynthesis, pantothenate => CoA (module M00120, complete in this genome):
1) Pantothenate => D-4'-Phosphopantothenate. ATP + Pantothenate <=> ADP + D-4'-Phosphopantothenate (R03018, EC 2.7.1.33). Catalysed by type III pantothenate kinase: LPE509_02299.
2) D-4'-Phosphopantothenate => (R)-4'-Phosphopantothenoyl-L-cysteine. CTP + D-4'-Phosphopantothenate + L-Cysteine <=> CMP + Diphosphate + (R)-4'-Phosphopantothenoyl-L-cysteine (R04231, EC 6.3.2.5). Catalysed by phosphopantothenoylcysteine decarboxylase / phosphopantothenate---cysteine ligase: LPE509_00573.
3) (R)-4'-Phosphopantothenoyl-L-cysteine => Pantetheine 4'-phosphate. (R)-4'-Phosphopantothenoyl-L-cysteine <=> Pantetheine 4'-phosphate + CO2 (R03269, EC 4.1.1.36). Catalysed by phosphopantothenoylcysteine decarboxylase / phosphopantothenate---cysteine ligase: LPE509_00573.
4) Pantetheine 4'-phosphate => Dephospho-CoA. ATP + Pantetheine 4'-phosphate <=> Diphosphate + Dephospho-CoA (R03035, EC 2.7.7.3). Catalysed by pantetheine-phosphate adenylyltransferase: LPE509_02669.
5) Dephospho-CoA => CoA. ATP + Dephospho-CoA <=> ADP + CoA (R00130, EC 2.7.1.24). Catalysed by dephospho-CoA kinase: LPE509_01735.

Biotin biosynthesis, pimeloyl-ACP/CoA => biotin (module M00123, complete in this genome):
1) Pimeloyl-[acyl-carrier protein] => 8-Amino-7-oxononanoate. Pimeloyl-[acyl-carrier protein] + L-Alanine <=> 8-Amino-7-oxononanoate + Acyl-carrier protein + CO2 (R10124, EC 2.3.1.47). Catalysed by 8-amino-7-oxononanoate synthase: LPE509_01728.
2) New starting compound: Pimeloyl-CoA => 8-Amino-7-oxononanoate. Pimeloyl-CoA + L-Alanine <=> 8-Amino-7-oxononanoate + CoA + CO2 (R03210, EC 2.3.1.47). Catalysed by 8-amino-7-oxononanoate synthase: LPE509_01728.
3) 8-Amino-7-oxononanoate => 7,8-Diaminononanoate. S-Adenosyl-L-methionine + 8-Amino-7-oxononanoate <=> S-Adenosyl-4-methylthio-2-oxobutanoate + 7,8-Diaminononanoate (R03231, EC 2.6.1.62). Catalysed by adenosylmethionine---8-amino-7-oxononanoate aminotransferase: LPE509_01730.
4) 7,8-Diaminononanoate => Dethiobiotin. ATP + 7,8-Diaminononanoate + CO2 <=> ADP + Orthophosphate + Dethiobiotin (R03182, EC 6.3.3.3). Catalysed by dethiobiotin synthetase: LPE509_01726.
5) Dethiobiotin => Biotin. Dethiobiotin + Sulfur donor + 2 S-Adenosyl-L-methionine + 2 e- + 2 H+ <=> Biotin + 2 L-Methionine + 2 5'-Deoxyadenosine (R01078, EC 2.8.1.6). Catalysed by biotin synthase: LPE509_01729.

Adenine ribonucleotide biosynthesis, IMP => ADP,ATP (module M00049, complete in this genome):
1) IMP => N6-(1,2-Dicarboxyethyl)-AMP. GTP + IMP + L-Aspartate <=> GDP + Orthophosphate + N6-(1,2-Dicarboxyethyl)-AMP (R01135, EC 6.3.4.4). Catalysed by adenylosuccinate synthase: LPE509_02732.
2) N6-(1,2-Dicarboxyethyl)-AMP => AMP. N6-(1,2-Dicarboxyethyl)-AMP <=> Fumarate + AMP (R01083, EC 4.3.2.2). Catalysed by adenylosuccinate lyase: LPE509_02418.
3) AMP => ADP. ATP + AMP <=> 2 ADP (R00127, EC 2.7.4.3). Catalysed by adenylate kinase: LPE509_01792.
4) ADP => ATP. ATP + NDP <=> ADP + Nucleoside triphosphate (R00331, EC 2.7.4.6). Catalysed by nucleoside-diphosphate kinase: LPE509_01654.

Lipoic acid biosynthesis, plants and bacteria, octanoyl-ACP => dihydrolipoyl-E2/H (module M00881, complete in this genome):
1) Octanoyl-[acp] => [Lipoyl-carrier protein E2]-N6-octanoyl-L-lysine. Octanoyl-[acp] + Lipoyl-carrier protein E2 <=> [Lipoyl-carrier protein E2]-N6-octanoyl-L-lysine + Acyl-carrier protein (R12427, EC 2.3.1.181). Catalysed by lipoyl(octanoyl) transferase: LPE509_01691.
2) [Lipoyl-carrier protein E2]-N6-octanoyl-L-lysine => Enzyme N6-(dihydrolipoyl)lysine. [Lipoyl-carrier protein E2]-N6-octanoyl-L-lysine + [Fe-S] cluster scaffold protein carrying a [4Fe-4S]2+ cluster + 2 S-Adenosyl-L-methionine + 2 Reduced [2Fe-2S] ferredoxin + 8 H+ <=> Enzyme N6-(dihydrolipoyl)lysine + [Fe-S] cluster scaffold protein + 2 Hydrogen sulfide + 4 Fe2+ + 2 L-Methionine + 2 5'-Deoxyadenosine + 2 Oxidized [2Fe-2S] ferredoxin (R12423, EC 2.8.1.8). Catalysed by lipoyl synthase: LPE509_02468.
3) From the substrate of step 1: Octanoyl-[acp] => [Glycine cleavage system H]-N6-octanoyl-L-lysine. Octanoyl-[acp] + Glycine cleavage system H <=> [Glycine cleavage system H]-N6-octanoyl-L-lysine + Acyl-carrier protein (R12428, EC 2.3.1.181). Catalysed by lipoyl(octanoyl) transferase: LPE509_01691.
4) [Glycine cleavage system H]-N6-octanoyl-L-lysine => Dihydrolipoylprotein. [Glycine cleavage system H]-N6-octanoyl-L-lysine + [Fe-S] cluster scaffold protein carrying a [4Fe-4S]2+ cluster + 2 S-Adenosyl-L-methionine + 2 Reduced [2Fe-2S] ferredoxin + 8 H+ <=> Dihydrolipoylprotein + [Fe-S] cluster scaffold protein + 2 Hydrogen sulfide + 4 Fe2+ + 2 L-Methionine + 2 5'-Deoxyadenosine + 2 Oxidized [2Fe-2S] ferredoxin (R12424, EC 2.8.1.8). Catalysed by lipoyl synthase: LPE509_02468.

Glutathione biosynthesis, glutamate => glutathione (module M00118, complete in this genome):
1) L-Glutamate => gamma-L-Glutamyl-L-cysteine. ATP + L-Glutamate + L-Cysteine <=> ADP + Orthophosphate + gamma-L-Glutamyl-L-cysteine (R00894, EC 6.3.2.2). Catalysed by glutamate---cysteine ligase: LPE509_01338.
2) gamma-L-Glutamyl-L-cysteine => Glutathione. ATP + gamma-L-Glutamyl-L-cysteine + Glycine <=> ADP + Orthophosphate + Glutathione (R00497, EC 6.3.2.3). Catalysed by glutathione synthase: LPE509_01339.

Riboflavin biosynthesis, plants and bacteria, GTP => riboflavin/FMN/FAD (module M00125, partly present):
1) GTP => 2,5-Diamino-6-(5-phospho-D-ribosylamino)pyrimidin-4(3H)-one. GTP + 4 H2O <=> Formate + 2,5-Diamino-6-(5-phospho-D-ribosylamino)pyrimidin-4(3H)-one + 2 Orthophosphate (R00425, EC 3.5.4.25). Catalysed by 3,4-dihydroxy 2-butanone 4-phosphate synthase / GTP cyclohydrolase II: LPE509_01986.
2) 2,5-Diamino-6-(5-phospho-D-ribosylamino)pyrimidin-4(3H)-one => 5-Amino-6-(5'-phosphoribosylamino)uracil. 2,5-Diamino-6-(5-phospho-D-ribosylamino)pyrimidin-4(3H)-one + H2O <=> 5-Amino-6-(5'-phosphoribosylamino)uracil + Ammonia (R03459, EC 3.5.4.26). Catalysed by diaminohydroxyphosphoribosylaminopyrimidine deaminase / 5-amino-6-(5-phosphoribosylamino)uracil reductase: LPE509_01988.
3) 5-Amino-6-(5'-phosphoribosylamino)uracil => 5-Amino-6-(5'-phospho-D-ribitylamino)uracil. 5-Amino-6-(5'-phospho-D-ribitylamino)uracil + NADP+ <=> 5-Amino-6-(5'-phosphoribosylamino)uracil + NADPH + H+ (R03458, EC 1.1.1.193). Catalysed by diaminohydroxyphosphoribosylaminopyrimidine deaminase / 5-amino-6-(5-phosphoribosylamino)uracil reductase: LPE509_01988.
4) 5-Amino-6-(5'-phospho-D-ribitylamino)uracil => 5-Amino-6-(1-D-ribitylamino)uracil. Reaction R07280. No gene is listed for this step.
5) New starting compound: D-Ribulose 5-phosphate => L-3,4-Dihydroxybutan-2-one 4-phosphate. D-Ribulose 5-phosphate <=> L-3,4-Dihydroxybutan-2-one 4-phosphate + Formate (R07281, EC 4.1.99.12). Catalysed by 3,4-dihydroxy 2-butanone 4-phosphate synthase / GTP cyclohydrolase II: LPE509_01986.
6) 5-Amino-6-(1-D-ribitylamino)uracil + L-3,4-Dihydroxybutan-2-one 4-phosphate => 6,7-Dimethyl-8-(D-ribityl)lumazine. 5-Amino-6-(1-D-ribitylamino)uracil + L-3,4-Dihydroxybutan-2-one 4-phosphate <=> 6,7-Dimethyl-8-(D-ribityl)lumazine + 2 H2O + Orthophosphate (R04457, EC 2.5.1.78). Catalysed by 6,7-dimethyl-8-ribityllumazine synthase: LPE509_01985.
7) 6,7-Dimethyl-8-(D-ribityl)lumazine => Riboflavin. 2 6,7-Dimethyl-8-(D-ribityl)lumazine <=> Riboflavin + 5-Amino-6-(1-D-ribitylamino)uracil (R00066, EC 2.5.1.9). Catalysed by riboflavin synthase: LPE509_01987.
8) Riboflavin => FMN. ATP + Riboflavin <=> ADP + FMN (R00549, EC 2.7.1.26). Catalysed by riboflavin kinase / FMN adenylyltransferase: LPE509_02274.
9) FMN => FAD. ATP + FMN <=> Diphosphate + FAD (R00161, EC 2.7.7.2). Catalysed by riboflavin kinase / FMN adenylyltransferase: LPE509_02274.

Ubiquinone biosynthesis, prokaryotes, chorismate (+ polyprenyl-PP) => ubiquinol (module M00117, partly present):
1) Chorismate <=> 4-Hydroxybenzoate. Reaction R01302. No gene is listed for this step.
2) 4-Hydroxybenzoate + all-trans-Polyprenyl diphosphate => 4-Hydroxy-3-polyprenylbenzoate. all-trans-Polyprenyl diphosphate + 4-Hydroxybenzoate <=> 4-Hydroxy-3-polyprenylbenzoate + Diphosphate (R05000, EC 2.5.1.39). Catalysed by 4-hydroxybenzoate polyprenyltransferase: LPE509_01773.
3) 4-Hydroxy-3-polyprenylbenzoate => 2-Polyprenylphenol. 2-Polyprenylphenol + CO2 <=> 4-Hydroxy-3-polyprenylbenzoate (R04985, EC 4.1.1.98). Catalysed by 4-hydroxy-3-polyprenylbenzoate decarboxylase: LPE509_00078; flavin prenyltransferase: LPE509_00142.
4) 2-Polyprenylphenol => 2-Polyprenyl-6-hydroxyphenol. Reaction R08768. No gene is listed for this step.
5) 2-Polyprenyl-6-hydroxyphenol => 2-Polyprenyl-6-methoxyphenol. 2-Polyprenyl-6-hydroxyphenol + S-Adenosyl-L-methionine <=> 2-Polyprenyl-6-methoxyphenol + S-Adenosyl-L-homocysteine (R08769, EC 2.1.1.222). Catalysed by 2-polyprenyl-6-hydroxyphenyl methylase / 3-demethylubiquinone-9 3-methyltransferase: LPE509_01495.
6) 2-Polyprenyl-6-methoxyphenol => 2-Methoxy-6-all-trans-polyprenyl-1,4-benzoquinol. 2-Polyprenyl-6-methoxyphenol + Oxygen <=> 2-Methoxy-6-all-trans-polyprenyl-1,4-benzoquinol + H2O (R12658, EC 1.14.13.-). Catalysed by 2-octaprenyl-6-methoxyphenol hydroxylase: LPE509_03161.
7) 2-Methoxy-6-all-trans-polyprenyl-1,4-benzoquinol => 5-Methoxy-2-methyl-3-(all-trans-polyprenyl)benzene-1,4-diol. S-Adenosyl-L-methionine + 2-Methoxy-6-all-trans-polyprenyl-1,4-benzoquinol <=> S-Adenosyl-L-homocysteine + 5-Methoxy-2-methyl-3-(all-trans-polyprenyl)benzene-1,4-diol (R09737, EC 2.1.1.201). Catalysed by demethylmenaquinone methyltransferase / 2-methoxy-6-polyprenyl-1,4-benzoquinol methylase: LPE509_00119.
8) 5-Methoxy-2-methyl-3-(all-trans-polyprenyl)benzene-1,4-diol => 3-Demethylubiquinol. 5-Methoxy-2-methyl-3-(all-trans-polyprenyl)benzene-1,4-diol + Reduced acceptor + Oxygen <=> 3-Demethylubiquinol + Acceptor + H2O (R12067, EC 1.14.99.60). Catalysed by 3-demethoxyubiquinol 3-hydroxylase: LPE509_03216.
9) 3-Demethylubiquinol => Ubiquinol. S-Adenosyl-L-methionine + 3-Demethylubiquinol <=> S-Adenosyl-L-homocysteine + Ubiquinol (R12657, EC 2.1.1.64). Catalysed by 2-polyprenyl-6-hydroxyphenyl methylase / 3-demethylubiquinone-9 3-methyltransferase: LPE509_01495.

Tetrahydrofolate biosynthesis, mediated by ribA and trpF, GTP => THF (module M00840, partly present):
1) GTP => 2,5-Diamino-6-(5-phospho-D-ribosylamino)pyrimidin-4(3H)-one. Reaction R00425 (LPE509_01986), as in step 1 of module M00125.
2) 2,5-Diamino-6-(5-phospho-D-ribosylamino)pyrimidin-4(3H)-one => Dihydroneopterin phosphate. Reaction R11072. No gene is listed for this step.
3) Dihydroneopterin phosphate => 7,8-Dihydroneopterin. Reaction R04621. No gene is listed for this step.
4) 7,8-Dihydroneopterin => 6-(Hydroxymethyl)-7,8-dihydropterin. 7,8-Dihydroneopterin <=> Glycolaldehyde + 6-(Hydroxymethyl)-7,8-dihydropterin (R03504, EC 4.1.2.25). Catalysed by 7,8-dihydroneopterin aldolase/epimerase/oxygenase: LPE509_01151.
5) 6-(Hydroxymethyl)-7,8-dihydropterin => 6-Hydroxymethyl-7,8-dihydropterin diphosphate. ATP + 6-(Hydroxymethyl)-7,8-dihydropterin <=> AMP + 6-Hydroxymethyl-7,8-dihydropterin diphosphate (R03503, EC 2.7.6.3). Catalysed by 2-amino-4-hydroxy-6-hydroxymethyldihydropteridine diphosphokinase: LPE509_01663.
6) From the product of step 4: 6-(Hydroxymethyl)-7,8-dihydropterin => Dihydropteroate. 6-(Hydroxymethyl)-7,8-dihydropterin + 4-Aminobenzoate <=> Dihydropteroate + H2O (R03066, EC 2.5.1.15). Catalysed by dihydropteroate synthase: LPE509_00235.
7) From the product of step 5: 6-Hydroxymethyl-7,8-dihydropterin diphosphate => Dihydropteroate. 6-Hydroxymethyl-7,8-dihydropterin diphosphate + 4-Aminobenzoate <=> Diphosphate + Dihydropteroate (R03067, EC 2.5.1.15). Catalysed by dihydropteroate synthase: LPE509_00235.
8) Dihydropteroate => Dihydrofolate. ATP + Dihydropteroate + L-Glutamate <=> ADP + Orthophosphate + Dihydrofolate (R02237, EC 6.3.2.12, 6.3.2.17). Catalysed by dihydrofolate synthase / folylpolyglutamate synthase: LPE509_01861.
9) Dihydrofolate <=> Tetrahydrofolate. Tetrahydrofolate + NAD+ <=> Dihydrofolate + NADH + H+ (R00936, EC 1.5.1.3). Catalysed by dihydrofolate reductase: LPE509_02919. Alternatively: Tetrahydrofolate + NADP+ <=> Dihydrofolate + NADPH + H+ (R00939, EC 1.5.1.3). Catalysed by dihydrofolate reductase: LPE509_02919.

De novo pyrimidine biosynthesis, glutamine (+ PRPP) => UMP (module M00051, partly present):
1) L-Glutamine => Carbamoyl phosphate. 2 ATP + L-Glutamine + HCO3- + H2O <=> 2 ADP + Orthophosphate + L-Glutamate + Carbamoyl phosphate (R00575, EC 6.3.5.5). Catalysed by carbamoyl-phosphate synthase large subunit: LPE509_00409; carbamoyl-phosphate synthase small subunit: LPE509_01157.
2) Carbamoyl phosphate => N-Carbamoyl-L-aspartate. Carbamoyl phosphate + L-Aspartate <=> Orthophosphate + N-Carbamoyl-L-aspartate (R01397, EC 2.1.3.2). Catalysed by aspartate carbamoyltransferase catalytic subunit: LPE509_02636.
3) N-Carbamoyl-L-aspartate => (S)-Dihydroorotate. (S)-Dihydroorotate + H2O <=> N-Carbamoyl-L-aspartate (R01993, EC 3.5.2.3). Catalysed by dihydroorotase: LPE509_00042.
4) (S)-Dihydroorotate => Orotate. (S)-Dihydroorotate + Quinone <=> Orotate + Hydroquinone (R01868, EC 1.3.5.2). Catalysed by dihydroorotate dehydrogenase: LPE509_01366.
5) Orotate + 5-Phospho-alpha-D-ribose 1-diphosphate => Orotidine 5'-phosphate. Orotidine 5'-phosphate + Diphosphate <=> Orotate + 5-Phospho-alpha-D-ribose 1-diphosphate (R01870, EC 2.4.2.10). Catalysed by orotate phosphoribosyltransferase: LPE509_01961.
6) Orotidine 5'-phosphate => UMP. Orotidine 5'-phosphate <=> UMP + CO2 (R00965, EC 4.1.1.23). Catalysed by orotidine-5'-phosphate decarboxylase: LPE509_01778.

Pyridoxal phosphate biosynthesis, erythrose-4P => pyridoxal-P (module M00124, partly present):
1) D-Erythrose 4-phosphate <=> 4-Phospho-D-erythronate. Reaction R01825. No gene is listed for this step.
2) 4-Phospho-D-erythronate <=> 2-Oxo-3-hydroxy-4-phosphobutanoate. 4-Phospho-D-erythronate + NAD+ <=> 2-Oxo-3-hydroxy-4-phosphobutanoate + NADH + H+ (R04210, EC 1.1.1.290). Catalysed by erythronate-4-phosphate dehydrogenase: LPE509_02293.
3) 2-Oxo-3-hydroxy-4-phosphobutanoate <=> O-Phospho-4-hydroxy-L-threonine. O-Phospho-4-hydroxy-L-threonine + 2-Oxoglutarate <=> 2-Oxo-3-hydroxy-4-phosphobutanoate + L-Glutamate (R05085, EC 2.6.1.52). Catalysed by phosphoserine aminotransferase: LPE509_01785.
4) O-Phospho-4-hydroxy-L-threonine => 2-Amino-3-oxo-4-phosphonooxybutyrate. O-Phospho-4-hydroxy-L-threonine + NAD+ <=> 2-Amino-3-oxo-4-phosphonooxybutyrate + NADH + H+ (R05681, EC 1.1.1.262). Catalysed by 4-hydroxythreonine-4-phosphate dehydrogenase: LPE509_02920.
5) 2-Amino-3-oxo-4-phosphonooxybutyrate => 3-Amino-2-oxopropyl phosphate. 2-Amino-3-oxo-4-phosphonooxybutyrate <=> 3-Amino-2-oxopropyl phosphate + CO2 (R07406, EC 1.1.1.262). Catalysed by 4-hydroxythreonine-4-phosphate dehydrogenase: LPE509_02920.
6) 3-Amino-2-oxopropyl phosphate => Pyridoxine phosphate. 3-Amino-2-oxopropyl phosphate + 1-Deoxy-D-xylulose 5-phosphate <=> Pyridoxine phosphate + Orthophosphate + 2 H2O (R05838, EC 2.6.99.2). Catalysed by pyridoxine 5-phosphate synthase: LPE509_02263.
7) Pyridoxine phosphate => Pyridoxal phosphate. Pyridoxine phosphate + Oxygen <=> Hydrogen peroxide + Pyridoxal phosphate (R00278, EC 1.4.3.5). Catalysed by pyridoxamine 5'-phosphate oxidase: LPE509_00963, LPE509_02678.

C1-unit interconversion, prokaryotes (module M00140, partly present):
1) Tetrahydrofolate => 5,10-Methylenetetrahydrofolate. 5,10-Methylenetetrahydrofolate + Glycine + H2O <=> Tetrahydrofolate + L-Serine (R00945, EC 2.1.2.1). Catalysed by glycine hydroxymethyltransferase: LPE509_02487.
2) 5,10-Methylenetetrahydrofolate <=> 5,10-Methenyltetrahydrofolate. 5,10-Methylenetetrahydrofolate + NADP+ <=> 5,10-Methenyltetrahydrofolate + NADPH (R01220, EC 1.5.1.5). Catalysed by methylenetetrahydrofolate dehydrogenase (NADP+) / methenyltetrahydrofolate cyclohydrolase: LPE509_01909.
3) 5,10-Methenyltetrahydrofolate <=> 10-Formyltetrahydrofolate. 5,10-Methenyltetrahydrofolate + H2O <=> 10-Formyltetrahydrofolate + H+ (R01655, EC 3.5.4.9). Catalysed by methylenetetrahydrofolate dehydrogenase (NADP+) / methenyltetrahydrofolate cyclohydrolase: LPE509_01909.
4) 10-Formyltetrahydrofolate => Tetrahydrofolate. Reaction R00943. No gene is listed for this step.

Pantothenate biosynthesis, valine/L-aspartate => pantothenate (module M00119, partly present):
1) L-Valine <=> 3-Methyl-2-oxobutanoic acid. Reaction R01214. No gene is listed for this step.
2) 3-Methyl-2-oxobutanoic acid => 2-Dehydropantoate. 5,10-Methylenetetrahydrofolate + 3-Methyl-2-oxobutanoic acid + H2O <=> Tetrahydrofolate + 2-Dehydropantoate (R01226, EC 2.1.2.11). Catalysed by 3-methyl-2-oxobutanoate hydroxymethyltransferase: LPE509_00369.
3) 2-Dehydropantoate => (R)-Pantoate. Reaction R02472. No gene is listed for this step.
4) New starting compound: L-Aspartate => beta-Alanine. L-Aspartate <=> beta-Alanine + CO2 (R00489, EC 4.1.1.11). Catalysed by aspartate 1-decarboxylase: LPE509_00083.
5) (R)-Pantoate + beta-Alanine => Pantothenate. ATP + (R)-Pantoate + beta-Alanine <=> AMP + Diphosphate + Pantothenate (R02473, EC 6.3.2.1). Catalysed by pantoate--beta-alanine ligase: LPE509_00368.

Further reactions:
* Uroporphyrinogen III => Precorrin 2. 2 S-Adenosyl-L-methionine + Uroporphyrinogen III <=> 2 S-Adenosyl-L-homocysteine + Precorrin 2 (R03194, EC 2.1.1.107). Catalysed by uroporphyrin-III C-methyltransferase: LPE509_00286.
* 1-Deoxy-D-xylulose 5-phosphate + Iminoglycine + Thiocarboxy-[sulfur-carrier protein] => 2-[(2R,5Z)-2-Carboxy-4-methylthiazol-5(2H)-ylidene]ethyl phosphate. 1-Deoxy-D-xylulose 5-phosphate + Iminoglycine + Thiocarboxy-[sulfur-carrier protein] <=> 2-[(2R,5Z)-2-Carboxy-4-methylthiazol-5(2H)-ylidene]ethyl phosphate + Sulfur-carrier protein + 2 H2O (R10247, EC 2.8.1.10). Catalysed by thiazole synthase: LPE509_01632.
* 4-Amino-2-methyl-5-(phosphooxymethyl)pyrimidine => 4-Amino-5-hydroxymethyl-2-methylpyrimidine diphosphate. ATP + 4-Amino-2-methyl-5-(phosphooxymethyl)pyrimidine <=> ADP + 4-Amino-5-hydroxymethyl-2-methylpyrimidine diphosphate (R04509, EC 2.7.4.7). Catalysed by hydroxymethylpyrimidine kinase / phosphomethylpyrimidine kinase / thiamine-phosphate diphosphorylase: LPE509_01631.
* 4-Amino-5-hydroxymethyl-2-methylpyrimidine diphosphate + 2-(2-Carboxy-4-methylthiazol-5-yl)ethyl phosphate => Thiamin monophosphate. 4-Amino-5-hydroxymethyl-2-methylpyrimidine diphosphate + 2-(2-Carboxy-4-methylthiazol-5-yl)ethyl phosphate <=> Thiamin monophosphate + Diphosphate + CO2 (R10712, EC 2.5.1.3). Catalysed by hydroxymethylpyrimidine kinase / phosphomethylpyrimidine kinase / thiamine-phosphate diphosphorylase: LPE509_01631.
* Thiamin monophosphate => Thiamin diphosphate. ATP + Thiamin monophosphate <=> ADP + Thiamin diphosphate (R00617, EC 2.7.4.16). Catalysed by thiamine-monophosphate kinase: LPE509_02484.
* Demethylmenaquinol => Menaquinol. Demethylmenaquinol + S-Adenosyl-L-methionine <=> Menaquinol + S-Adenosyl-L-homocysteine (R09736, EC 2.1.1.163). Catalysed by demethylmenaquinone methyltransferase / 2-methoxy-6-polyprenyl-1,4-benzoquinol methylase: LPE509_00119.
* Coproporphyrin III => Fe-coproporphyrin III. Fe-coproporphyrin III + 2 H+ <=> Coproporphyrin III + Fe2+ (R11329, EC 4.99.1.9). Catalysed by protoporphyrin/coproporphyrin ferrochelatase: LPE509_02797.
* L-Kynurenine => 3-Hydroxy-L-kynurenine. L-Kynurenine + Oxygen + NADPH + H+ <=> 3-Hydroxy-L-kynurenine + NADP+ + H2O (R01960, EC 1.14.13.9). Catalysed by kynurenine 3-monooxygenase: LPE509_02320.
* Glycine => Iminoglycine. Glycine + Oxygen <=> Iminoglycine + Hydrogen peroxide (R07463, EC 1.4.3.19). Catalysed by glycine oxidase: LPE509_01634.
* Thiamine => Thiamin diphosphate. ATP + Thiamine <=> AMP + Thiamin diphosphate (R00619, EC 2.7.6.2). Catalysed by thiamine pyrophosphokinase: LPE509_00561.
* Pyridoxal phosphate => 4-Amino-2-methyl-5-(phosphooxymethyl)pyrimidine. Pyridoxal phosphate + L-Histidine <=> 4-Amino-2-methyl-5-(phosphooxymethyl)pyrimidine (R10686). Catalysed by pyrimidine precursor biosynthesis enzyme: LPE509_01635.
* 8-Amino-7-(carboxyamino)nonanoate => Dethiobiotin. 8-Amino-7-(carboxyamino)nonanoate + ATP <=> Dethiobiotin + ADP + Orthophosphate (R12934, EC 6.3.3.3). Catalysed by dethiobiotin synthetase: LPE509_01726.
* Chorismate => 4-Amino-4-deoxychorismate. Chorismate + L-Glutamine <=> 4-Amino-4-deoxychorismate + L-Glutamate (R01716, EC 2.6.1.85). Catalysed by para-aminobenzoate synthetase component I: LPE509_01645.
* 4-Amino-4-deoxychorismate => 4-Aminobenzoate. 4-Amino-4-deoxychorismate <=> 4-Aminobenzoate + Pyruvate (R05553, EC 4.1.3.38). Catalysed by 4-amino-4-deoxychorismate lyase: LPE509_02629.
* Phylloquinone => Phylloquinol. Phylloquinone + NADH + H+ <=> Phylloquinol + NAD+ (R03816, EC 1.6.5.2). Catalysed by NAD(P)H dehydrogenase (quinone): LPE509_02569.
* Heme => Heme O. Heme + H2O + trans,trans-Farnesyl diphosphate <=> Heme O + Diphosphate (R07411, EC 2.5.1.141). Catalysed by heme o synthase: LPE509_02811.
* Heme O => Heme A. Heme O + H2O + 2 Acceptor <=> Heme A + 2 Reduced acceptor (R07412, EC 1.17.99.9). Catalysed by heme a synthase: LPE509_02812.
* GTP => 7,8-Dihydroneopterin 3'-triphosphate. GTP + H2O <=> 7,8-Dihydroneopterin 3'-triphosphate + Formate (R00424, EC 3.5.4.16). Catalysed by GTP cyclohydrolase IA: LPE509_00263.
* 7,8-Dihydroneopterin 3'-triphosphate => 6-Pyruvoyltetrahydropterin. 7,8-Dihydroneopterin 3'-triphosphate <=> 6-Pyruvoyltetrahydropterin + Triphosphate (R04286, EC 4.2.3.12). Catalysed by 6-pyruvoyltetrahydropterin/6-carboxytetrahydropterin synthase: LPE509_00161.
* 4-Methyl-5-(2-phosphooxyethyl)thiazole + 4-Amino-5-hydroxymethyl-2-methylpyrimidine diphosphate => Thiamin monophosphate. 4-Amino-5-hydroxymethyl-2-methylpyrimidine diphosphate + 4-Methyl-5-(2-phosphooxyethyl)thiazole <=> Diphosphate + Thiamin monophosphate (R03223, EC 2.5.1.3). Catalysed by hydroxymethylpyrimidine kinase / phosphomethylpyrimidine kinase / thiamine-phosphate diphosphorylase: LPE509_01631.
* Menaquinone => Menaquinol. Menaquinone + H+ + NADH <=> Menaquinol + NAD+ (R02964, EC 1.6.5.2). Catalysed by NAD(P)H dehydrogenase (quinone): LPE509_02569.
* NAD+ => NADP+. ATP + NAD+ <=> ADP + NADP+ (R00104, EC 2.7.1.23). Catalysed by NAD+ kinase: LPE509_00206.
* Dihydrofolate <=> Folate. Dihydrofolate + NAD+ <=> Folate + NADH + H+ (R02235, EC 1.5.1.3). Catalysed by dihydrofolate reductase: LPE509_02919.
* Folate => Tetrahydrofolate. Tetrahydrofolate + 2 NAD+ <=> Folate + 2 NADH + 2 H+ (R00937, EC 1.5.1.3). Catalysed by dihydrofolate reductase: LPE509_02919.
* Tetrahydrofolate <=> THF-L-glutamate. ATP + Tetrahydrofolate + L-Glutamate <=> ADP + Orthophosphate + THF-L-glutamate (R00942, EC 6.3.2.17). Catalysed by dihydrofolate synthase / folylpolyglutamate synthase: LPE509_01861.
* Folate => Tetrahydrofolate. Tetrahydrofolate + 2 NADP+ <=> Folate + 2 NADPH + 2 H+ (R00940, EC 1.5.1.3). Catalysed by dihydrofolate reductase: LPE509_02919.
* Dihydrofolate <=> Folate. Dihydrofolate + NADP+ <=> Folate + NADPH + H+ (R02236, EC 1.5.1.3). Catalysed by dihydrofolate reductase: LPE509_02919.
* 4-Amino-5-hydroxymethyl-2-methylpyrimidine => 4-Amino-2-methyl-5-(phosphooxymethyl)pyrimidine. ATP + 4-Amino-5-hydroxymethyl-2-methylpyrimidine <=> ADP + 4-Amino-2-methyl-5-(phosphooxymethyl)pyrimidine (R03471, EC 2.7.1.49). Catalysed by hydroxymethylpyrimidine kinase / phosphomethylpyrimidine kinase / thiamine-phosphate diphosphorylase: LPE509_01631.
* Enzyme N6-(dihydrolipoyl)lysine <=> Enzyme N6-(lipoyl)lysine. Enzyme N6-(dihydrolipoyl)lysine + NAD+ <=> Enzyme N6-(lipoyl)lysine + NADH + H+ (R07618, EC 1.8.1.4). Catalysed by dihydrolipoyl dehydrogenase: LPE509_01700.
* L-Methionine => S-Adenosyl-L-methionine. Orthophosphate + Diphosphate + S-Adenosyl-L-methionine <=> ATP + L-Methionine + H2O (R00177, EC 2.5.1.6). Catalysed by S-adenosylmethionine synthetase: LPE509_01158.
* Nicotinamide => Nicotinate. Nicotinamide + H2O <=> Nicotinate + Ammonia (R01268, EC 3.5.1.19). Catalysed by nicotinamidase/pyrazinamidase: LPE509_02953.
* Nicotinate => Nicotinate D-ribonucleotide. Nicotinate D-ribonucleotide + Diphosphate + ADP + Orthophosphate <=> Nicotinate + 5-Phospho-alpha-D-ribose 1-diphosphate + ATP + H2O + H+ (R01724, EC 6.3.4.21). Catalysed by nicotinate phosphoribosyltransferase: LPE509_02954.
* Biopterin => Tetrahydrobiopterin. Tetrahydrobiopterin + 2 NADP+ <=> Biopterin + 2 NADPH + 2 H+ (R01812, EC 1.5.1.33). Catalysed by pteridine reductase: LPE509_00163.
* 3-(4-Hydroxyphenyl)pyruvate => Homogentisate. 3-(4-Hydroxyphenyl)pyruvate + Oxygen <=> Homogentisate + CO2 (R02521, EC 1.13.11.27). Catalysed by 4-hydroxyphenylpyruvate dioxygenase: LPE509_00812.
* L-Cysteine => [Enzyme]-S-sulfanylcysteine. [Enzyme]-cysteine + L-Cysteine <=> [Enzyme]-S-sulfanylcysteine + L-Alanine (R07460, EC 2.8.1.7). Catalysed by cysteine desulfurase: LPE509_01444.
* Biopterin => 7,8-Dihydrobiopterin. 7,8-Dihydrobiopterin + NADP+ <=> Biopterin + NADPH + H+ (R12644, EC 1.5.1.33). Catalysed by pteridine reductase: LPE509_00163.
* 7,8-Dihydrobiopterin => Tetrahydrobiopterin. Tetrahydrobiopterin + NADP+ <=> 7,8-Dihydrobiopterin + NADPH + H+ (R11765, EC 1.5.1.3, 1.5.1.33). Catalysed by dihydrofolate reductase: LPE509_02919; pteridine reductase: LPE509_00163.
* THF-polyglutamate <=> THF-polyglutamate. ATP + THF-polyglutamate(n) + L-Glutamate <=> ADP + Orthophosphate + THF-polyglutamate(n+1) (R04241, EC 6.3.2.17). Catalysed by dihydrofolate synthase / folylpolyglutamate synthase: LPE509_01861.

Modules complete in this genome:
* Adenine ribonucleotide biosynthesis, IMP => ADP,ATP (M00049)
* Pyrimidine ribonucleotide biosynthesis, UMP => UDP/UTP,CDP/CTP (M00052)
* NAD biosynthesis, aspartate => quinolinate => NAD (M00115)
* Glutathione biosynthesis, glutamate => glutathione (M00118)
* Coenzyme A biosynthesis, pantothenate => CoA (M00120)
* Heme biosynthesis, plants and bacteria, glutamate => heme (M00121)
* Biotin biosynthesis, pimeloyl-ACP/CoA => biotin (M00123)
* Pimeloyl-ACP biosynthesis, BioC-BioH pathway, malonyl-ACP => pimeloyl-ACP (M00572)
* Lipoic acid biosynthesis, plants and bacteria, octanoyl-ACP => dihydrolipoyl-E2/H (M00881)
